SRR9206224.asm1 (Gibbons-Lab/2021_microbiome_course_data): Secondary transporters
Organism: an organism or community that the file does not name
5 reactions and 1 gene.
The model file names no subsystems; reactions are grouped by the subsystem or pathway that their identifiers have in BiGG, VMH, KEGG or MetaCyc, so a group may be only a fragment of its pathway.

- 4-aminobenzoate-glutamate [extracellular space] + H+ [extracellular space] → 4-aminobenzoate-glutamate [cytosol] + H+ [cytosol]. ABG4t2, no gene assigned.
- 2-Dehydro-3-deoxy-D-gluconate [extracellular space] + H+ [extracellular space] → 2-Dehydro-3-deoxy-D-gluconate [cytosol] + H+ [cytosol]. 2-dehydro-3-deoxy-D-gluconate transport via proton symport, reversible, no gene assigned.
- Beta D-Galactose [extracellular space] + H+ [extracellular space] → Beta D-Galactose [cytosol] + H+ [cytosol]. GALt2_3, no gene assigned.
- H+ [extracellular space] + Sodium [extracellular space] → H+ [cytosol] + Sodium [cytosol]. NAt6, encoded by k141_6_188.
- H+ [extracellular space] + D-Sorbitol [extracellular space] → H+ [cytosol] + D-Sorbitol [cytosol]. D sorbitol transport in via proton symport, no gene assigned.